MGYG000316747.gff (ParkinsonLab/ChickenGIT_modeling): streptomycin biosynthesis
Organism: an organism or community that the file does not name
5 reactions and 2 genes.

1. alpha-D-Glucose 1-phosphate 1,6-phosphomutase (rxn00704_c0), EC 5.4.2.2, 2.7.5.1
   Glucose-1-phosphate <-> D-glucose-6-phosphate  (cytosol)
   Genes: MGYG000316747_1_72146_73753 or MGYG000316747_1_84647_86158

2. D-Ribose 1,5-phosphomutase (rxn00778_c0), EC 5.4.2.2, 2.7.5.1
   Ribose 1-phosphate <-> ribose-5-phosphate  (cytosol)
   Genes: MGYG000316747_1_72146_73753 or MGYG000316747_1_84647_86158

3. alpha-D-Hexose 1-phosphate 1,6-phosphomutase (rxn02379_c0), EC 5.4.2.2, 2.7.5.1
   alpha-D-Hexose 1-phosphate <-> alpha-D-Hexose 6-phosphate  (cytosol)
   Genes: MGYG000316747_1_72146_73753 or MGYG000316747_1_84647_86158

4. alpha-D-glucose 1,6-phosphomutase (rxn12204_c0), EC 5.4.2.2, 2.7.5.1
   Glucose-1-phosphate <-> beta-D-Glucose 6-phosphate  (cytosol)
   Genes: MGYG000316747_1_72146_73753 or MGYG000316747_1_84647_86158

5. D-Ribose 1,5-phosphomutase (rxn15115_c0), EC 5.4.2.2, 2.7.5.1
   Ribose 1-phosphate <-> alpha-D-Ribose 5-phosphate  (cytosol)
   Genes: MGYG000316747_1_72146_73753 or MGYG000316747_1_84647_86158

Genes: MGYG000316747_1_72146_73753, MGYG000316747_1_84647_86158